One subsystem of AGORA 1.03 Bifidobacterium longum E18, a genome-scale metabolic model of Bifidobacterium longum E18: 7 reactions and 6 genes.

1. Erythrose 4-phosphate dehydrogenase, EC 1.2.1.72
   D-Erythrose 4-phosphate + H2O + NAD+ ⇌ 4-Phospho-D-erythronate + 2 H+ + NADH  (cytosol)
   Genes: 1322347.3.peg.1285

2. Pyridoxine biosynthesis glutamine amidotransferase
   Glyceraldehyde 3-phosphate + L-glutamine + D-ribulose 5-phosphate(2-) → L-glutamate(1-) + 3 H2O + H+ + phosphate + Pyridoxal 5-phosphate  (cytosol)
   Genes: 1322347.3.peg.491 or 1322347.3.peg.492

3. O-Phospho-4-hydroxy-L-threonine:2-oxoglutarate aminotransferase, EC 2.6.1.52
   L-glutamate(1-) + 2-Oxo-3-hydroxy-4-phosphobutanoate ⇌ 2-Oxoglutarate + O-Phospho-4-hydroxy-L-threonine  (cytosol)
   Genes: 1322347.3.peg.1667

4. 4-Hydroxy-L-threonine synthase, EC 4.2.3, 4.2.3.1
   H2O + O-Phospho-4-hydroxy-L-threonine → 4-Hydroxy-L-threonine + phosphate  (cytosol)
   Genes: 1322347.3.peg.620

5. Pyridoxamine Kinase, EC 2.7.1.35
   ATP + Pyridoxamine → ADP + H+ + Pyridoxamine 5-phosphate  (cytosol)
   Genes: 1322347.3.peg.736

6. Pyridoxal Kinase, EC 2.7.1.35
   ATP + Pyridoxal → ADP + H+ + Pyridoxal 5-phosphate  (cytosol)
   Genes: 1322347.3.peg.736

7. Pyridoxine Kinase, EC 2.7.1.35
   ATP + Pyridoxine → ADP + H+ + Pyridoxine 5-phosphate  (cytosol)
   Genes: 1322347.3.peg.736

Genes: 1322347.3.peg.620, 1322347.3.peg.1285, 1322347.3.peg.1667, 1322347.3.peg.491, 1322347.3.peg.492, 1322347.3.peg.736

Subsystem: Vitamin B6 metabolism